One subsystem of AGORA2 Pantoea agglomerans 299R, a genome-scale metabolic model of Pantoea agglomerans 299R, version 2.01: 4 reactions and 4 genes.
Reactions are grouped by the subsystem they have in other AGORA2 strains.

1. Dimethylallyltranstransferase, EC 2.5.1.1
   Dimethylallyl diphosphate + Isopentenyl diphosphate -> Geranyl diphosphate + Diphosphate  (cytoplasm)
   Genes: unknown gene and F385_RS08795 and F385_RS10235 and F385_RS12695

2. Geranyltranstransferase, EC 2.5.1.10
   Geranyl diphosphate + Isopentenyl diphosphate -> Farnesyl diphosphate + Diphosphate  (cytoplasm)
   Genes: F385_RS08795 and unknown gene and F385_RS10235 and F385_RS12695

3. Farnesyltranstransferase, EC 2.5.1.29
   Farnesyl diphosphate + Isopentenyl diphosphate -> 2-trans,6-trans,10-trans-geranylgeranyl diphosphate(3-) + Diphosphate  (cytoplasm)
   Genes: F385_RS08795 or F385_RS10235

4. Farnesyltranstransferase (Trans, Trans, Cis-Geranylgeranyl Diphosphate-Generating), EC 2.5.1.-
   Farnesyl diphosphate + Isopentenyl diphosphate -> Diphosphate + trans,trans,cis-Geranylgeranyl diphosphate  (cytoplasm)
   Genes: F385_RS13050

Subsystem: Cholesterol metabolism